Glutathione metabolism in Clostridium saccharoperbutylacetonicum N1-4(HMT)
Subsystem of AGORA 1.03 Clostridium saccharoperbutylacetonicum N1-4(HMT), a genome-scale metabolic model of Clostridium saccharoperbutylacetonicum N1-4(HMT). It holds 3 reactions and 4 genes.

- L-cysteinylglycine + H2O → L-cysteine + Glycine in the cytosol. Alanyl Aminopeptidase (Cys-Gly) (EC 3.4.11.1, 3.4.11.2, 3.4.11.23), encoded by (g.32397.CDS.3271 or g.32397.CDS.652) or g.32397.CDS.5593.
- ATP + L-cysteine + L-glutamate(1-) → ADP + gamma-L-Glutamyl-L-cysteine + H+ + phosphate in the cytosol. Gamma-Glutamylcysteine Synthetase (EC 6.3.2.2), encoded by g.32397.CDS.2002.
- ATP + gamma-L-Glutamyl-L-cysteine + Glycine → ADP + Reduced glutathione + H+ + phosphate in the cytosol. Glutathione Synthetase (EC 6.3.2.3), encoded by g.32397.CDS.2002.